Path2Models BMID000000141493: Lipoic acid metabolism
Organism: Thermotoga lettingae (strain ATCC BAA-301 / DSM 14385 / TMO)
2 reactions and 1 gene.
The model assigns no subsystems; reactions are grouped by the KEGG pathway of their KEGG reaction, so a group may be only a fragment of its pathway. Arrows are two-way because the pipeline did not curate directions.

reaction | equation | compartment | EC | gene rule | PMID
R07771 | AMP + a [lipoyl-carrier protein] N6-lipoyl-L-lysine <=> lipoyl-AMP(1-) + apoprotein | intracellular | 2.7.7.63 | Tlet_0236 | -
ATP:lipoate adenylyltransferase | H(+) + lipoate + ATP <=> diphosphate(3-) + lipoyl-AMP(1-) | intracellular | 2.7.7.63 | Tlet_0236 | -